Exchange and demand reactions in Streptococcus anginosus
Subsystem of 1328.20 (emmamglass/ProbioticsAndWomensHealth), a genome-scale metabolic model of Streptococcus anginosus. It holds 50 reactions.

Boundary reactions, extracellular, both ways: Citrulline; Folate; Nicotinamide; Fe2+; Co2+; Fumarate; L-Histidine; L-Valine; L-Leucine; Mg; Riboflavin; Oxaloacetate; L-Tryptophan; Mn2+; Citrate; BIOT; PAN; Na+; Cl-; Guanosine; Thiamin; Thyminose; Ca2+; K+; Phosphate; L-Cysteine; Pyridoxol; L-Tyrosine; Deoxyadenosine; L-Methionine; L-Proline; Tetrathionate; L-Phenylalanine; H+; H2O; Sulfite; methymenaquinol 7; L-Alanine; L-Arginine; L-Asparagine; L-Aspartate; L-Glutamine; L-Glutamate; Glycine; L-Isoleucine; L-Lysine; L-Serine; L-Threonine; D-Glucose.

Boundary reactions, cytosol, leaves the system: Biomass.